Pathway: Bacterial chemotaxis - Xanthomonas oryzae pv. oryzae PXO86
KEGG pathway xoy02030
Organism: Xanthomonas oryzae pv. oryzae PXO86 (Prokaryotes > Bacteria > other Gammaproteobacteria > Xanthomonas)
Derived from the reference map by orthology, which does not show that the pathway is active here.
Class: Cellular Processes > Cell motility

Chemotaxis is the process by which cells sense chemical gradients in their environment and then move towards more favorable conditions. In chemotaxis, events at the receptors control autophosphorylation of the CheA histidine kinase, and the phosphohistidine is the substrate for the response regulator CheY, which catalyzes the transfer of the phosphoryl group to a conserved aspartate. The resulting CheY-P can interact with the switch mechanism in the motor. This interaction causes a change in behavior, such as in direction or speed of rotation of flagella.

Interactions and regulation (reference wiring, genes placed by orthology)
  AZ54_09835 [cheA]/AZ54_17045 [cheA]/AZ54_11010 [cheA] activates AZ54_09840 [cheY]/AZ54_11020 [cheY], AZ54_17070 [cheB]/AZ54_09725 [cheB] and AZ54_11295 [cheV] by phosphorylation.
  AZ54_17070 [cheB]/AZ54_09725 [cheB] activates and inhibits AZ54_09785 [mcp] group (AZ54_09785 [mcp], AZ54_09810 [mcp], AZ54_09790 [mcp], AZ54_09770 [mcp], AZ54_11350 [mcp], AZ54_11995 [mcp], AZ54_17050 [mcp], AZ54_09740 [mcp], AZ54_09775 [mcp]) by demethylation.
  AZ54_09785 [mcp] group activates the complex of AZ54_09850 [cheW]/AZ54_17055 [cheW]/AZ54_09760 [cheW] + AZ54_09835 [cheA]/AZ54_17045 [cheA]/AZ54_11010 [cheA].
  AZ54_09840 [cheY]/AZ54_11020 [cheY] acts indirectly on the complex of AZ54_11085 [fliN] + AZ54_11090 [fliM] + fliG.
  The complex of AZ54_11085 [fliN] + AZ54_11090 [fliM] + fliG acts indirectly on the complex of motC/AZ54_21350 [motA] + AZ54_09860 [motB]/AZ54_21355 [motB].
  AZ54_09730 [cheD] activates AZ54_09785 [mcp] group.
  AZ54_17065 [cheR]/AZ54_09735 [cheR] activates and inhibits AZ54_09785 [mcp] group by methylation.
  AZ54_11015 [cheZ] inhibits AZ54_09840 [cheY]/AZ54_11020 [cheY] by dephosphorylation.
  AZ54_11085 [fliN] inhibits AZ54_09840 [cheY]/AZ54_11020 [cheY] by dephosphorylation.

Genes
  AZ54_09785: chemotaxis protein [K03406]
  AZ54_09810: chemotaxis protein [K03406]
  AZ54_09790: chemotaxis protein [K03406]
  AZ54_09770: chemotaxis protein [K03406]
  AZ54_11350: chemotaxis protein [K03406]
  AZ54_11995: chemotaxis protein [K03406]
  AZ54_17050: chemotaxis protein [K03406]
  AZ54_09740: chemotaxis protein [K03406]
  AZ54_09775: chemotaxis protein [K03406]
  AZ54_09835: chemotaxis protein [K03407; EC 2.7.13.3]
  AZ54_17045: chemotaxis protein CheA [K03407; EC 2.7.13.3]
  AZ54_11010: chemotaxis protein [K03407; EC 2.7.13.3]
  AZ54_09850: chemotaxis protein [K03408]
  AZ54_17055: chemotaxis protein CheW [K03408]
  AZ54_09760: chemotaxis protein [K03408]
  AZ54_09840: Fis family transcriptional regulator [K03413]
  AZ54_11020: chemotaxis protein CheY [K03413]
  AZ54_11015: chemotaxis protein [K03414]
  AZ54_17070: chemotaxis protein CheY [K03412; EC 3.1.1.61, 3.5.1.44]
  AZ54_09725: chemotaxis protein [K03412; EC 3.1.1.61, 3.5.1.44]
  AZ54_11295: chemotaxis protein [K03415]
  AZ54_09730: chemotaxis protein CheD [K03411; EC 3.5.1.44]
  AZ54_17065: SAM-dependent methyltransferase [K00575; EC 2.1.1.80]
  AZ54_09735: chemotaxis protein CheR [K00575; EC 2.1.1.80]
  fliG (AZ54_11120): flagellar motor switch protein FliG [K02410]
  AZ54_11090: flagellar motor switch protein FliM [K02416]
  AZ54_11085: flagellar motor switch protein FliN [K02417]
  motC (AZ54_09865): flagellar motor protein [K02556]
  AZ54_21350: flagellar motor protein MotA [K02556]
  AZ54_09860: flagellar motor protein MotD [K02557]
  AZ54_21355: flagellar motor protein MotB [K02557]

Compounds on the reference map, across all species
L-Aspartate; Dipeptide; D-Ribose; D-Galactose; Maltose; Serine

Related pathways
  Flagellar assembly
